One subsystem of EMBL GEMs Clostridium formicaceticum ATCC 27076, a genome-scale metabolic model of Clostridium formicaceticum ATCC 27076: 3 reactions and 1 gene.
The model file names no subsystems; reactions are grouped by the subsystem or pathway that their identifiers have in BiGG, VMH, KEGG or MetaCyc, so a group may be only a fragment of its pathway.

1. Aldehyde dehydrogenase  aminoacetaldehyde  NAD
   H2O + Nicotinamide adenine dinucleotide + Aminoacetaldehyde => Glycine + H+ + Nicotinamide adenine dinucleotide - reduced  (cytosol)

2. Gluconokinase, EC 2.7.1.12
   ATP + D Gluconate => 6-Phospho-D-gluconate + ADP + H+  (cytosol)

3. Tartrate decarboxylase, EC 4.1.1.73
   H+ + L-tartrate => CO2 + (R)-Glycerate  (cytosol)
   Genes: WP_070963881.1

Subsystem: Carbohydrates and related molecules